AGORA2 Escherichia coli KTE71: Glycolysis/gluconeogenesis
Organism: Escherichia coli KTE71
38 reactions and 64 genes.

reaction | equation | compartment | EC | gene rule | PMID
6-phospho-beta-glucosidase | H2O + Salicin 6-phosphate -> 2-(Hydroxymethyl)phenol + D-Glucose 6-phosphate | cytosol | 3.2.1.86 | WP_001336277.1 or A1UE_RS05210 or WP_000078757.1 or A1UE_RS01230 or WP_000110363.1 | -
alpha-D-Glucose 6-phosphate ketol-isomerase | D-Glucose 6-phosphate <-> beta-D-glucose 6-phosphate | cytosol | 5.3.1.9 | A1UE_RS23605 or WP_000789986.1 | -
beta-D-Glucose 6-phosphate ketol-isomerase | beta-D-glucose 6-phosphate <-> D-Fructose 6-phosphate | cytosol | 5.3.1.9 | A1UE_RS23605 or WP_000789986.1 | -
Phosphofructokinase | ATP + D-Fructose 6-phosphate -> ADP + D-Fructose 1,6-bisphosphate + H+ | cytosol | 2.7.1.11 | 1182678.3.2439_23.peg or 1182678.3.4943_22.peg | -
Fructose-Bisphosphate Aldolase | D-Fructose 1,6-bisphosphate <-> Dihydroxyacetone phosphate + Glyceraldehyde 3-phosphate | cytosol | 4.1.2.13 | 1182678.3.2857_4.peg or 1182678.3.3868_5.peg | -
Triose-Phosphate Isomerase | Dihydroxyacetone phosphate <-> Glyceraldehyde 3-phosphate | cytosol | 5.3.1.1 | 1182678.3.4946_45.peg | -
Glyceraldehyde-3-Phosphate Dehydrogenase | Glyceraldehyde 3-phosphate + NAD+ + phosphate <-> 3-Phospho-D-glyceroyl phosphate + H+ + NADH | cytosol | 1.2.1.12, 1.2.1.59 | 1182678.3.1981_11.peg | -
Acylphosphatase | 3-Phospho-D-glyceroyl phosphate + H2O -> 3-Phospho-D-glycerate + H+ + phosphate | cytosol | 3.6.1.7 | A1UE_RS16980 | -
Phosphoglycerate Kinase | 3-Phospho-D-glycerate + ATP <-> 3-Phospho-D-glyceroyl phosphate + ADP | cytosol | 2.7.2.3 | 1182678.3.3867_30.peg | -
Diphosphoglyceromutase | 3-Phospho-D-glyceroyl phosphate <-> 2,3-bisphosphonato-D-glycerate(5-) + H+ | cytosol | 5.4.2.4 | A1UE_RS10180 | -
Phosphoglycerate Mutase | D-Glycerate 2-phosphate <-> 3-Phospho-D-glycerate | cytosol | 5.4.2.1, 5.4.2.11, 5.4.2.12 | 1182678.3.1110_33.peg or 1182678.3.362_33.peg or 1182678.3.4614_34.peg | -
Fructose-Bisphosphatase | D-Fructose 1,6-bisphosphate + H2O -> D-Fructose 6-phosphate + phosphate | cytosol | 3.1.3.11 | 1182678.3.220_8.peg or 1182678.3.3863_10.peg or 1182678.3.4952_10.peg | -
Glucose-6-Phosphate Isomerase | D-Glucose 6-phosphate <-> D-Fructose 6-phosphate | cytosol | 5.3.1.9 | 1182678.3.5050_27.peg | -
phosphoglucomutase | beta D-Glucose 1-phosphate <-> beta-D-glucose 6-phosphate | cytosol | 5.4.2.2 | (WP_000775794.1 or A1UE_RS14330) or (WP_000775794.1 or A1UE_RS14330) | -
Phosphoglucomutase | D-Glucose 1-phosphate <-> D-Glucose 6-phosphate | cytosol | 5.4.2.2, 5.4.2.5, 5.4.2.8 | (WP_001297249.1 or A1UE_RS18365) or (A1UE_RS14330 or WP_000775794.1) | -
Salicin 6 phosphate glucohydrolase | H2O + Salicin 6-phosphate -> 2-(Hydroxymethyl)phenol + beta-D-glucose 6-phosphate | cytosol | 3.2.1.86 | A1UE_RS06180 or (WP_000110363.1 or A1UE_RS01230 or WP_001336277.1 or A1UE_RS05210 or WP_000078757.1) or (A1UE_RS05210 or WP_001336277.1 or WP_000078757.1 or A1UE_RS01230 or WP_000110363.1) | -
Arbutin 6-phosphate glucohydrolase | Arbutin 6-phosphate + H2O -> D-Glucose 6-phosphate + Hydroquinone | cytosol | 3.2.1.86 | WP_001336277.1 or WP_000078757.1 or A1UE_RS05210 or A1UE_RS01230 or WP_000110363.1 | -
Arbutin 6-phosphate glucohydrolase | Arbutin 6-phosphate + H2O -> beta-D-glucose 6-phosphate + Hydroquinone | cytosol | 3.2.1.86 | A1UE_RS06180 or (A1UE_RS01230 or WP_000110363.1 or WP_001336277.1 or WP_000078757.1 or A1UE_RS05210) or (WP_001336277.1 or A1UE_RS05210 or WP_000078757.1 or A1UE_RS01230 or WP_000110363.1) | -
alpha-D-Hexose 1-phosphate 1,6-phosphomutase | alpha-D-Hexose 1-phosphate <-> alpha-D-Hexose 6-phosphate | cytosol | - | A1UE_RS14330 or WP_000775794.1 | -
alcohol dehydrogenase (ethanol) | Ethanol + NAD+ <-> Acetaldehyde + H+ + NADH | cytosol | 1.1.1.1, 1.1.1.71 | (A1UE_RS22000 or WP_000741518.1 or WP_001058802.1 or A1UE_RS14960 or WP_000061769.1 or A1UE_RS01975 or A1UE_RS13700) or (WP_000741518.1 or A1UE_RS22000 or WP_000061769.1 or A1UE_RS13700 or A1UE_RS01975 or WP_001058802.1 or A1UE_RS14960) | -
Aldehyde Dehydrogenase (Acetaldehyde, NAD) | Acetaldehyde + H2O + NAD+ -> Acetate + 2 H+ + NADH | cytosol | 1.2.1.3, 1.2.1.5 | WP_000183980.1 or WP_000153502.1 or WP_016241211.1 | -
Acetyl Coenzyme A Synthetase | Acetate + ATP + CoA -> Acetyl-CoA + AMP + Diphosphate | cytosol | 6.2.1.1 | A1UE_RS23010 or WP_000078239.1 | -
pyruvate dehydrogenase (dihydrolipoamide) reversible | S-Acetyldihydrolipoamide + CoA <-> Acetyl-CoA + dihydrolipoamide | cytosol | 2.3.1.12 | A1UE_RS20955 | -
pyruvate dehydrogenase (dihydrolipoamide dehydrogenase) | dihydrolipoamide + NAD+ -> H+ + lipoamide + NADH | cytosol | 1.8.1.4 | A1UE_RS20950 or A1UE_RS20950 or A1UE_RS19960 | -
aldehyde dehydrogenase D glyceraldehyde NAD | D-Glyceraldehyde + H2O + NAD+ -> D-glycerate + 2 H+ + NADH | cytosol | - | WP_000183980.1 or WP_016241211.1 or WP_000153502.1 | -
6-phospho-beta-glucosidase | 6-Phospho-beta-D-glucosyl-(1,4)-D-glucose + H2O -> D-Glucose 6-phosphate + D-glucose | cytosol | 3.2.1.86 | (A1UE_RS05210 or WP_001336277.1 or WP_000078757.1 or A1UE_RS01230 or WP_000110363.1) or (WP_000110363.1 or A1UE_RS01230 or WP_000078757.1 or WP_001336277.1 or A1UE_RS05210) | -
aldose 1-epimerase (glucose), reversible | beta D-glucose <-> D-glucose | cytosol | 5.1.3.3 | (A1UE_RS18045 or WP_001295268.1) or A1UE_RS18030 | -
Hexokinase (D-Glucose:ATP) | ATP + D-glucose -> ADP + D-Glucose 6-phosphate + H+ | cytosol | 2.7.1.1, 2.7.1.2 | WP_000170346.1 or A1UE_RS08275 | -
Enolase | D-Glycerate 2-phosphate <-> H2O + Phosphoenolpyruvate | cytosol | 4.2.1.11 | 1182678.3.3742_3.peg | -
Pyruvate Kinase | ADP + H+ + Phosphoenolpyruvate -> ATP + Pyruvate | cytosol | 2.7.1.40 | 1182678.3.2389_36.peg or 1182678.3.2584_36.peg | -
L-Lactate Dehydrogenase | L-lactate + NAD+ <-> H+ + NADH + Pyruvate | cytosol | 1.1.1.27 | A1UE_RS01895 or A1UE_RS01895 | -
phosphoenolpyruvate synthase | ATP + H2O + Pyruvate -> AMP + 2 H+ + Phosphoenolpyruvate + phosphate | cytosol | 2.7.9.2 | A1UE_RS11960 or WP_000069375.1 | -
fructose-1-phosphate kinase | ATP + D-Fructose 1-phosphate -> ADP + D-Fructose 1,6-bisphosphate + H+ | cytosol | 2.7.1.56 | (unknown gene and (WP_000091263.1 or A1UE_RS09310)) or (WP_000053415.1 or A1UE_RS18040) | -
Glucose-1-phosphatase, irreversible | D-Glucose 1-phosphate + H2O -> D-glucose + phosphate | cytosol | - | A1UE_RS16530 | -
glucose-1-phosphate adenylyltransferase | ATP + D-Glucose 1-phosphate + H+ -> ADP alpha-D-glucoside(2-) + Diphosphate | cytosol | 2.7.7.27 | (WP_000253975.1 or A1UE_RS02775) and unknown gene | -
ATPD-glucose 6-phosphotransferase | ATP + beta D-glucose -> ADP + beta-D-glucose 6-phosphate + H+ | cytosol | 2.7.1.1 | WP_000170346.1 or A1UE_RS08275 | -
3-Phospho-D-erythronate hydro-lyase | 3-Phospho-D-erythronate <-> H2O + Phosphoenol-4-deoxy-3-tetrulosonate | cytosol | - | A1UE_RS08840 or WP_001255628.1 | -
Phosphofructokinase | ATP + D-Tagatose 6-phosphate -> ADP + H+ + D-Tagatose 1,6-biphosphate | cytosol | 2.7.1.11 | ((WP_000091263.1 or A1UE_RS09310) and unknown gene) or A1UE_RS00275 or (WP_000053415.1 or A1UE_RS18040) | -

Genes: WP_001336277.1, A1UE_RS05210, WP_000078757.1, A1UE_RS01230, WP_000110363.1, A1UE_RS06180, A1UE_RS23010, WP_000078239.1, A1UE_RS16980, A1UE_RS14330, WP_000775794.1, A1UE_RS22000, WP_000741518.1, WP_001058802.1, A1UE_RS14960, WP_000061769.1, A1UE_RS01975, A1UE_RS13700, WP_000183980.1, WP_000153502.1, WP_016241211.1, A1UE_RS10180, 1182678.3.3742_3.peg, 1182678.3.2857_4.peg, 1182678.3.3868_5.peg, 1182678.3.220_8.peg, 1182678.3.3863_10.peg, 1182678.3.4952_10.peg, WP_000091263.1, A1UE_RS09310, WP_000053415.1, A1UE_RS18040, A1UE_RS16530, A1UE_RS23605, WP_000789986.1, A1UE_RS18045, WP_001295268.1, A1UE_RS18030, 1182678.3.1981_11.peg, WP_000253975.1, A1UE_RS02775, WP_000170346.1, A1UE_RS08275, A1UE_RS01895, A1UE_RS20955, A1UE_RS20950, A1UE_RS19960, A1UE_RS08840, WP_001255628.1, 1182678.3.2439_23.peg, 1182678.3.4943_22.peg, A1UE_RS00275, 1182678.3.5050_27.peg, 1182678.3.3867_30.peg, 1182678.3.1110_33.peg, 1182678.3.362_33.peg, 1182678.3.4614_34.peg, WP_001297249.1, A1UE_RS18365, A1UE_RS11960, WP_000069375.1, 1182678.3.2389_36.peg, 1182678.3.2584_36.peg, 1182678.3.4946_45.peg